Biosynthesis of secondary metabolites in Yarrowia lipolytica (part 1 of 6)
Subsystem of v4.1.2 (JBiaggi/GECKO), a genome-scale metabolic model of Yarrowia lipolytica. It holds 697 reactions and 246 genes.

- 0.440622 prot_Q6C0X8 + 2-dehydropantoate + H+ + NADPH -> (R)-pantoate + NADP(+) in the cytoplasm. 2-dehydropantoate 2-reductase (EC 1.1.1.169), encoded by YALI0F20900g. Reaction curated in iYali4.0
- 3.08897 prot_Q6CFK9 + (R)-pantoate + ATP + beta-alanine -> (R)-pantothenate + AMP + diphosphate + H+ in the cytoplasm. pantothenate synthase (EC 6.3.2.1), encoded by YALI0B06006g. Reaction included due to orthology and bidirectional BLAST with S. cerevisiae gene, added by getModelFromHomology
- 0.0616875 prot_Q6CD79 + acetaldehyde + H2O + NADP(+) -> acetate + 2 H+ + NADPH in the cytoplasm. aldehyde dehydrogenase (acetaldehyde, NADP) (EC 1.2.1.4), encoded by YALI0C03025g. PMID 15256563. Reaction included due to orthology with S. cerevisiae gene, added by getModelFromHomology
- 0.00213856 prot_Q6C2Q5 + acetate + ATP + CoA -> acetyl-CoA + AMP + diphosphate in the cytoplasm. acetyl-CoA synthetase (EC 6.2.1.1), encoded by YALI0F05962g. PMID 8910545. Reaction included due to bidirectional BLAST with S. cerevisiae gene, added by getModelFromHomology
- 1.28896 prot_Q6CFF6 + 3-methyl-2-oxobutanoate + acetyl-CoA + H2O -> 2-isopropylmalate + CoA + H+ in the cytoplasm. 2-isopropylmalate synthase (EC 2.3.3.13), encoded by YALI0B07447g. PMID 6090272. Reaction included due to bidirectional BLAST with S. cerevisiae gene, added by getModelFromHomology
- 2.49509 prot_Q6CG29 + 2-isopropylmalate -> 2-isopropylmaleic acid + H2O in the cytoplasm. 2-isopropylmalate hydratase (reversible) (EC 4.2.1.33), encoded by YALI0B01364g. PMID 3071717. Reaction included due to orthology and bidirectional BLAST with S. cerevisiae gene, added by getModelFromHomology
- 2.49509 prot_Q6CG29 + 2-isopropylmaleic acid + H2O -> 2-isopropylmalate in the cytoplasm. 2-isopropylmalate hydratase (EC 4.2.1.33), encoded by YALI0B01364g. PMID 3071717. Reaction included due to orthology and bidirectional BLAST with S. cerevisiae gene, added by getModelFromHomology
- 2.49509 prot_Q6CG29 + 2-isopropylmaleic acid + H2O -> (2R,3S)-3-isopropylmalate in the cytoplasm. 3-isopropylmalate dehydratase (reversible) (EC 4.2.1.33), encoded by YALI0B01364g. PMID 3071717. Reaction included due to orthology and bidirectional BLAST with S. cerevisiae gene, added by getModelFromHomology
- 2.49509 prot_Q6CG29 + (2R,3S)-3-isopropylmalate -> 2-isopropylmaleic acid + H2O in the cytoplasm. 3-isopropylmalate dehydratase (EC 4.2.1.33), encoded by YALI0B01364g. PMID 3071717. Reaction included due to orthology and bidirectional BLAST with S. cerevisiae gene, added by getModelFromHomology
- 0.301104 prot_P18120 + (2R,3S)-3-isopropylmalate + NAD -> (2S)-2-isopropyl-3-oxosuccinate + H+ + NADH in the cytoplasm. 3-isopropylmalate dehydrogenase (EC 1.1.1.85), encoded by YALI0C00407g. PMID 6297759. Identified by MENECO to produce biomass components
- 0.00919498 prot_Q6C120 + (2S)-2-isopropyl-3-oxosuccinate + H+ -> 4-methyl-2-oxopentanoate + CO2 in the cytoplasm. 2-oxo-4-methyl-3-carboxypentanoate decarboxylation (EC 2.6.1.42), encoded by YALI0F19910g. Reaction included due to orthology and bidirectional BLAST with S. cerevisiae gene, added by getModelFromHomology
- 0.0841787 prot_Q6C9L5 + 4-methyl-2-oxopentanoate + H+ -> 3-methylbutanal + CO2 in the cytoplasm. 4-methyl-2-oxopentanoate decarboxylase (EC 4.1.1.-), encoded by YALI0D10131g. PMID 12902239. Reaction included due to bidirectional BLAST with S. cerevisiae gene, added by getModelFromHomology
- 0.00624241 prot_Q6CGX5 + 3-methylbutanal + H+ + NADH -> isoamylol + NAD in the cytoplasm. aldehyde dehydrogenase (isoamyl alcohol, NAD) (EC 1.1.1.-, 1.1.1.1, 1.1.1.284), encoded by YALI0A15147g. PMID 12702265. Reaction included due to orthology with S. cerevisiae gene, added by getModelFromHomology
- 0.00625338 prot_Q6CGT5 + 3-methylbutanal + H+ + NADH -> isoamylol + NAD in the cytoplasm. aldehyde dehydrogenase (isoamyl alcohol, NAD) (EC 1.1.1.-, 1.1.1.1, 1.1.1.284), encoded by YALI0A16379g. PMID 12702265. Reaction included due to orthology with S. cerevisiae gene, added by getModelFromHomology
- 0.00626569 prot_Q6C7T0 + 3-methylbutanal + H+ + NADH -> isoamylol + NAD in the cytoplasm. aldehyde dehydrogenase (isoamyl alcohol, NAD) (EC 1.1.1.-, 1.1.1.1, 1.1.1.284), encoded by YALI0D25630g. PMID 12702265. Reaction included due to orthology with S. cerevisiae gene, added by getModelFromHomology
- 0.00633759 prot_Q6C6P0 + 3-methylbutanal + H+ + NADH -> isoamylol + NAD in the cytoplasm. aldehyde dehydrogenase (isoamyl alcohol, NAD) (EC 1.1.1.-, 1.1.1.1, 1.1.1.284), encoded by YALI0E07766g. PMID 12702265. Reaction included due to orthology with S. cerevisiae gene, added by getModelFromHomology
- 0.00629725 prot_F2Z678 + 3-methylbutanal + H+ + NADH -> isoamylol + NAD in the cytoplasm. aldehyde dehydrogenase (isoamyl alcohol, NAD) (EC 1.1.1.-, 1.1.1.1, 1.1.1.284), encoded by YALI0E17787g. PMID 12702265. Reaction included due to orthology with S. cerevisiae gene, added by getModelFromHomology
- 0.32533 prot_Q6C297 + 3-methylbutanal + H+ + NADH -> isoamylol + NAD in the cytoplasm. aldehyde dehydrogenase (isoamyl alcohol, NAD) (EC 1.1.1.-, 1.1.1.1, 1.1.1.284), encoded by YALI0F09603g. PMID 12702265. Reaction included due to orthology with S. cerevisiae gene, added by getModelFromHomology
- 0.0105721 prot_Q6C120 + 4-methyl-2-oxopentanoate + L-glutamate -> 2-oxoglutarate + L-leucine in the cytoplasm. leucine transaminase (reversible) (EC 2.6.1.42), encoded by YALI0F19910g. PMID 9748245. Reaction included due to orthology and bidirectional BLAST with S. cerevisiae gene, added by getModelFromHomology
- 1.73809 prot_Q6C6L9 + 2-oxoglutarate + L-2-aminoadipate -> 2-oxoadipic acid + L-glutamate in the cytoplasm. 2-aminoadipate transaminase (reversible) (EC 2.6.1.39, 2.6.1.57, 2.6.1.7), encoded by YALI0E08360g. PMID 10714900, 19342587. Reaction included due to orthology and bidirectional BLAST with S. cerevisiae gene, added by getModelFromHomology
- 1.52036 prot_Q6C6L9 + 2-oxoadipic acid + L-glutamate -> 2-oxoglutarate + L-2-aminoadipate in the cytoplasm. 2-aminoadipate transaminase (EC 2.6.1.39, 2.6.1.57, 2.6.1.7), encoded by YALI0E08360g. PMID 10714900, 19342587. Reaction included due to orthology and bidirectional BLAST with S. cerevisiae gene, added by getModelFromHomology
- 0.027448 prot_Q6C551 + 2-oxoglutarate + L-2-aminoadipate -> 2-oxoadipic acid + L-glutamate in the cytoplasm. 2-aminoadipate transaminase (reversible) (EC 2.6.1.39, 2.6.1.57, 2.6.1.7), encoded by YALI0E20977g. PMID 10714900, 19342587. Reaction included due to orthology and bidirectional BLAST with S. cerevisiae gene, added by getModelFromHomology
- 0.0739788 prot_Q6C551 + 2-oxoadipic acid + L-glutamate -> 2-oxoglutarate + L-2-aminoadipate in the cytoplasm. 2-aminoadipate transaminase (EC 2.6.1.39, 2.6.1.57, 2.6.1.7), encoded by YALI0E20977g. PMID 10714900, 19342587. Reaction included due to orthology and bidirectional BLAST with S. cerevisiae gene, added by getModelFromHomology
- 1.77434 prot_Q6C490 + 2-oxoglutarate + L-2-aminoadipate -> 2-oxoadipic acid + L-glutamate in the cytoplasm. 2-aminoadipate transaminase (reversible) (EC 2.6.1.39, 2.6.1.57, 2.6.1.7), encoded by YALI0E28787g. PMID 10714900, 19342587. Reaction included due to orthology and bidirectional BLAST with S. cerevisiae gene, added by getModelFromHomology
- 0.00883712 prot_Q6C490 + 2-oxoadipic acid + L-glutamate -> 2-oxoglutarate + L-2-aminoadipate in the cytoplasm. 2-aminoadipate transaminase (EC 2.6.1.39, 2.6.1.57, 2.6.1.7), encoded by YALI0E28787g. PMID 10714900, 19342587. Reaction included due to orthology and bidirectional BLAST with S. cerevisiae gene, added by getModelFromHomology
- 0.0249413 prot_Q6CFZ7 + 2-oxoglutarate + L-aspartate -> L-glutamate + oxaloacetate in the cytoplasm. aspartate transaminase (EC 2.6.1.1), encoded by YALI0B02178g. PMID 1859361. Reaction included due to bidirectional BLAST with S. cerevisiae gene, added by getModelFromHomology
- 0.0197297 prot_Q6CFZ7 + L-glutamate + oxaloacetate -> 2-oxoglutarate + L-aspartate in the cytoplasm. aspartate transaminase (reversible) (EC 2.6.1.1), encoded by YALI0B02178g. PMID 1859361. Reaction included due to bidirectional BLAST with S. cerevisiae gene, added by getModelFromHomology
- 0.0247474 prot_Q6BZZ9 + 2-oxoglutarate + L-aspartate -> L-glutamate + oxaloacetate in the cytoplasm. aspartate transaminase (EC 2.6.1.1), encoded by YALI0F29337g. PMID 1859361. Reaction included due to bidirectional BLAST with S. cerevisiae gene, added by getModelFromHomology
- 0.0195763 prot_Q6BZZ9 + L-glutamate + oxaloacetate -> 2-oxoglutarate + L-aspartate in the cytoplasm. aspartate transaminase (reversible) (EC 2.6.1.1), encoded by YALI0F29337g. PMID 1859361. Reaction included due to bidirectional BLAST with S. cerevisiae gene, added by getModelFromHomology
- 0.929873 prot_Q6CDZ4 + 2-oxoglutarate + H+ + L-glutamine + NADH -> 2 L-glutamate + NAD in the cytoplasm. glutamate synthase (NADH2) (EC 1.4.1.14), encoded by YALI0B19998g. PMID 9657994. Reaction included due to orthology and bidirectional BLAST with S. cerevisiae gene, added by getModelFromHomology
- 0.286032 prot_Q6C2F2 + H+ + L-glutamate -> CO2 + gamma-aminobutyrate in the cytoplasm. glutamate decarboxylase (EC 4.1.1.15), encoded by YALI0F08415g. PMID 11031268. Reaction included due to orthology and bidirectional BLAST with S. cerevisiae gene, added by getModelFromHomology
- 10.0145 prot_Q6C4A4 + ATP + L-glutamate + tRNA(Glu) -> AMP + diphosphate + Glu-tRNA(Glu) in the cytoplasm. glutamyl-tRNA synthetase (EC 6.1.1.17), encoded by YALI0E28468g. Reaction included due to orthology and bidirectional BLAST with S. cerevisiae gene, added by getModelFromHomology
- 0.00380349 prot_Q6C7F4 + 3-(imidazol-4-yl)-2-oxopropyl dihydrogen phosphate + L-glutamate -> 2-oxoglutarate + L-histidinol phosphate in the cytoplasm. histidinol-phosphate transaminase (EC 2.6.1.9), encoded by YALI0E01254g. Reaction included due to orthology and bidirectional BLAST with S. cerevisiae gene, added by getModelFromHomology
- 0.0105721 prot_Q6C120 + 2-oxoglutarate + L-isoleucine -> (S)-3-methyl-2-oxopentanoate + L-glutamate in the cytoplasm. isoleucine transaminase (EC 2.6.1.42), encoded by YALI0F19910g. PMID 8798704. Reaction included due to orthology and bidirectional BLAST with S. cerevisiae gene, added by getModelFromHomology
- 0.088858 prot_Q6CA04 + (S)-3-methyl-2-oxopentanoate + H+ -> 2-methylbutanal + CO2 in the cytoplasm. 3-methyl-2-oxopentanoate decarboxylase (EC 4.1.1.-, 4.1.1.1, 4.1.1.43, 4.1.1.74), encoded by YALI0D06930g. PMID 12902239.
- 0.00624241 prot_Q6CGX5 + 2-methylbutanal + H+ + NADH -> 2-methylbutanol + NAD in the cytoplasm. aldehyde dehydrogenase (2-methylbutanol, NAD) (EC 1.1.1.-, 1.1.1.1, 1.1.1.284), encoded by YALI0A15147g. PMID 12702265. Reaction included due to orthology with S. cerevisiae gene, added by getModelFromHomology
- 0.00625338 prot_Q6CGT5 + 2-methylbutanal + H+ + NADH -> 2-methylbutanol + NAD in the cytoplasm. aldehyde dehydrogenase (2-methylbutanol, NAD) (EC 1.1.1.-, 1.1.1.1, 1.1.1.284), encoded by YALI0A16379g. PMID 12702265. Reaction included due to orthology with S. cerevisiae gene, added by getModelFromHomology
- 0.00626569 prot_Q6C7T0 + 2-methylbutanal + H+ + NADH -> 2-methylbutanol + NAD in the cytoplasm. aldehyde dehydrogenase (2-methylbutanol, NAD) (EC 1.1.1.-, 1.1.1.1, 1.1.1.284), encoded by YALI0D25630g. PMID 12702265. Reaction included due to orthology with S. cerevisiae gene, added by getModelFromHomology
- 0.00633759 prot_Q6C6P0 + 2-methylbutanal + H+ + NADH -> 2-methylbutanol + NAD in the cytoplasm. aldehyde dehydrogenase (2-methylbutanol, NAD) (EC 1.1.1.-, 1.1.1.1, 1.1.1.284), encoded by YALI0E07766g. PMID 12702265. Reaction included due to orthology with S. cerevisiae gene, added by getModelFromHomology
- 0.00629725 prot_F2Z678 + 2-methylbutanal + H+ + NADH -> 2-methylbutanol + NAD in the cytoplasm. aldehyde dehydrogenase (2-methylbutanol, NAD) (EC 1.1.1.-, 1.1.1.1, 1.1.1.284), encoded by YALI0E17787g. PMID 12702265. Reaction included due to orthology with S. cerevisiae gene, added by getModelFromHomology
- 0.32533 prot_Q6C297 + 2-methylbutanal + H+ + NADH -> 2-methylbutanol + NAD in the cytoplasm. aldehyde dehydrogenase (2-methylbutanol, NAD) (EC 1.1.1.-, 1.1.1.1, 1.1.1.284), encoded by YALI0F09603g. PMID 12702265. Reaction included due to orthology with S. cerevisiae gene, added by getModelFromHomology
- 0.637781 prot_Q6CGV3 + 2-methylbutanal + H+ + NADPH -> 2-methylbutanol + NADP(+) in the cytoplasm. aldehyde dehydrogenase (2-methylbutanol, NADP) (EC 1.1.1.-, 1.1.1.2), encoded by YALI0A15906g. PMID 12210903, 12423374. Reaction included due to bidirectional BLAST with S. cerevisiae gene, added by getModelFromHomology
- 0.0615799 prot_Q6C9V7 + acetaldehyde + H2O + NADP(+) -> acetate + 2 H+ + NADPH in the cytoplasm. aldehyde dehydrogenase (acetaldehyde, NADP) (EC 1.2.1.4), encoded by YALI0D07942g. PMID 15256563. Reaction included due to orthology with S. cerevisiae gene, added by getModelFromHomology
- 0.0654201 prot_Q6C7J6 + acetaldehyde + H2O + NADP(+) -> acetate + 2 H+ + NADPH in the cytoplasm. aldehyde dehydrogenase (acetaldehyde, NADP) (EC 1.2.1.4), encoded by YALI0E00264g. PMID 15256563. Reaction included due to orthology with S. cerevisiae gene, added by getModelFromHomology
- 0.0649028 prot_Q6C2W9 + acetaldehyde + H2O + NADP(+) -> acetate + 2 H+ + NADPH in the cytoplasm. aldehyde dehydrogenase (acetaldehyde, NADP) (EC 1.2.1.4), encoded by YALI0F04444g. PMID 15256563. Reaction included due to orthology with S. cerevisiae gene, added by getModelFromHomology
- 0.0616875 prot_Q6CD79 + H2O + indol-3-ylacetaldehyde + NADP(+) -> 2 H+ + indole-3-acetate + NADPH in the cytoplasm. aldehyde dehydrogenase (indole-3-acetaldehyde, NADP) (EC 1.2.1.4), encoded by YALI0C03025g. Reaction included due to orthology with S. cerevisiae gene, added by getModelFromHomology
- 0.0615799 prot_Q6C9V7 + H2O + indol-3-ylacetaldehyde + NADP(+) -> 2 H+ + indole-3-acetate + NADPH in the cytoplasm. aldehyde dehydrogenase (indole-3-acetaldehyde, NADP) (EC 1.2.1.4), encoded by YALI0D07942g. Reaction included due to orthology with S. cerevisiae gene, added by getModelFromHomology
- 0.0654201 prot_Q6C7J6 + H2O + indol-3-ylacetaldehyde + NADP(+) -> 2 H+ + indole-3-acetate + NADPH in the cytoplasm. aldehyde dehydrogenase (indole-3-acetaldehyde, NADP) (EC 1.2.1.4), encoded by YALI0E00264g. Reaction included due to orthology with S. cerevisiae gene, added by getModelFromHomology
- 0.0649028 prot_Q6C2W9 + H2O + indol-3-ylacetaldehyde + NADP(+) -> 2 H+ + indole-3-acetate + NADPH in the cytoplasm. aldehyde dehydrogenase (indole-3-acetaldehyde, NADP) (EC 1.2.1.4), encoded by YALI0F04444g. Reaction included due to orthology with S. cerevisiae gene, added by getModelFromHomology
- 0.190435 prot_Q6C4Y7 + D-glucose 6-phosphate + NADP(+) -> 6-O-phosphono-D-glucono-1,5-lactone + H+ + NADPH in the cytoplasm. glucose 6-phosphate dehydrogenase (EC 1.1.1.49), encoded by YALI0E22649g. PMID 2269430. Reaction included due to orthology and bidirectional BLAST with S. cerevisiae gene, added by getModelFromHomology
- 0.00282047 prot_Q6CBG4 + 6-O-phosphono-D-glucono-1,5-lactone + H2O -> 6-phospho-D-gluconate + H+ in the cytoplasm. 6-phosphogluconolactonase (EC 3.1.1.31), encoded by YALI0C19085g. PMID 14454532.
- 0.203908 prot_Q6CEH4 + 6-phospho-D-gluconate + NADP(+) -> CO2 + D-ribulose 5-phosphate + NADPH in the cytoplasm. phosphogluconate dehydrogenase (EC 1.1.1.44), encoded by YALI0B15598g. PMID 24626. Reaction included due to orthology and bidirectional BLAST with S. cerevisiae gene, added by getModelFromHomology
- 0.878333 prot_Q6CF99 + D-ribulose 5-phosphate -> 2-hydroxy-3-oxobutyl phosphate + formate + H+ in the cytoplasm. 3,4-dihydroxy-2-butanone-4-phosphate synthase (EC 4.1.99.12), encoded by YALI0B08965g. PMID 12595523. Reaction included due to orthology and bidirectional BLAST with S. cerevisiae gene, added by getModelFromHomology
- 65.7346 prot_Q6CH62 + 2-hydroxy-3-oxobutyl phosphate + 5-amino-6-(D-ribitylamino)uracil -> 6,7-dimethyl-8-(1-D-ribityl)lumazine + 2 H2O + phosphate in the cytoplasm. riboflavin synthase (EC 2.5.1.78), encoded by YALI0A12045g. Reaction included due to orthology with S. cerevisiae gene, added by getModelFromHomology
- 51.1985 prot_Q6CDE7 + 2 6,7-dimethyl-8-(1-D-ribityl)lumazine -> 5-amino-6-(D-ribitylamino)uracil + riboflavin in the cytoplasm. riboflavin synthase (EC 2.5.1.9), encoded by YALI0C01111g. Reaction included due to orthology and bidirectional BLAST with S. cerevisiae gene, added by getModelFromHomology
- 60.6111 prot_Q6CG11 + ATP + riboflavin -> ADP + FMN + H+ in the cytoplasm. riboflavin kinase (EC 2.7.1.26), encoded by YALI0B01826g. Reaction included due to orthology with S. cerevisiae gene, added by getModelFromHomology
- 9305.56 prot_Q6C7T3 + ATP + FMN + H+ -> diphosphate + FAD in the cytoplasm. FMN adenylyltransferase (EC 2.7.7.2), encoded by YALI0D25564g. Reaction included due to orthology with S. cerevisiae gene, added by getModelFromHomology
- 0.000182379 prot_Q6CFH4 + D-ribulose 5-phosphate -> ribose-5-phosphate in the cytoplasm. ribose-5-phosphate isomerase (EC 5.3.1.6), encoded by YALI0B06941g. PMID 9763699. Reaction included due to bidirectional BLAST with S. cerevisiae gene, added by getModelFromHomology
- 22.2035 prot_Q6C7B8 + ribose-5-phosphate -> alpha-D-ribose 1-phosphate in the cytoplasm. phosphopentomutase (reversible) (EC 5.4.2.2, 5.4.2.7), encoded by YALI0E02090g. Reaction included due to orthology and bidirectional BLAST with S. cerevisiae gene, added by getModelFromHomology
- 22.2035 prot_Q6C7B8 + alpha-D-ribose 1-phosphate -> ribose-5-phosphate in the cytoplasm. phosphopentomutase (EC 5.4.2.2, 5.4.2.7), encoded by YALI0E02090g. Reaction included due to orthology and bidirectional BLAST with S. cerevisiae gene, added by getModelFromHomology
- 24.8315 prot_Q6C7B1 + ribose-5-phosphate -> alpha-D-ribose 1-phosphate in the cytoplasm. phosphopentomutase (reversible) (EC 5.4.2.2, 5.4.2.7), encoded by YALI0E02244g. Reaction included due to orthology and bidirectional BLAST with S. cerevisiae gene, added by getModelFromHomology
- 24.8315 prot_Q6C7B1 + alpha-D-ribose 1-phosphate -> ribose-5-phosphate in the cytoplasm. phosphopentomutase (EC 5.4.2.2, 5.4.2.7), encoded by YALI0E02244g. Reaction included due to orthology and bidirectional BLAST with S. cerevisiae gene, added by getModelFromHomology
- 1.45922 prot_Q6C3T1 + 1.68523 prot_Q6CG51 + ATP + ribose-5-phosphate -> AMP + H+ + PRPP in the cytoplasm. phosphoribosylpyrophosphate synthetase (EC 2.7.6.1), encoded by YALI0E32351g and YALI0B00836g. PMID 10212224. Reaction included due to orthology and bidirectional BLAST with S. cerevisiae gene, added by getModelFromHomology, manual curated grRules
- 3.6454 prot_Q6C7L2 + anthranilate + PRPP -> diphosphate + N-(5-phospho-beta-D-ribosyl)anthranilate in the cytoplasm. anthranilate phosphoribosyltransferase (EC 2.4.2.18), encoded by YALI0D27170g. Reaction included due to orthology and bidirectional BLAST with S. cerevisiae gene, added by getModelFromHomology
- 0.17601 prot_F2Z5Z5 + N-(5-phospho-beta-D-ribosyl)anthranilate -> 1-(2-carboxyphenylamino)-1-deoxy-D-ribulose 5-phosphate in the cytoplasm. phosphoribosylanthranilate isomerase (EC 5.3.1.24), encoded by YALI0B07667g. PMID 348687. Reaction included due to bidirectional BLAST with S. cerevisiae gene, added by getModelFromHomology
- 1.31171 prot_Q6C9H7 + 1-(2-carboxyphenylamino)-1-deoxy-D-ribulose 5-phosphate + H+ -> 1-C-(indol-3-yl)glycerol 3-phosphate + CO2 + H2O in the cytoplasm. indole-3-glycerol-phosphate synthase (EC 4.1.1.48, 4.1.3.27), encoded by YALI0D11110g. PMID 6323449. Reaction included due to orthology and bidirectional BLAST with S. cerevisiae gene, added by getModelFromHomology
- 0.426928 prot_Q6C0G7 + 1-C-(indol-3-yl)glycerol 3-phosphate + L-serine -> glyceraldehyde 3-phosphate + H2O + L-tryptophan in the cytoplasm. tryptophan synthase (indoleglycerol phosphate) (EC 4.2.1.20), encoded by YALI0F24893g. PMID 6342605. Reaction included due to orthology and bidirectional BLAST with S. cerevisiae gene, added by getModelFromHomology
- 0.555028 prot_Q6C4K5 + dihydroxyacetone phosphate + glyceraldehyde 3-phosphate -> D-fructose 1,6-bisphosphate in the cytoplasm. fructose-bisphosphate aldolase (reversible) (EC 4.1.2.13), encoded by YALI0E26004g. PMID 8435847. Reaction included due to orthology and bidirectional BLAST with S. cerevisiae gene, added by getModelFromHomology
- 2.08039 prot_Q6CGV1 + D-fructose 1,6-bisphosphate + H2O -> D-fructose 6-phosphate + phosphate in the cytoplasm. fructose-bisphosphatase (EC 3.1.3.11), encoded by YALI0A15972g. Reaction included due to orthology and bidirectional BLAST with S. cerevisiae gene, added by getModelFromHomology
- 0.0264714 prot_Q6C2I1 + D-fructose 6-phosphate -> D-glucose 6-phosphate in the cytoplasm. glucose-6-phosphate isomerase (reversible) (EC 5.3.1.9), encoded by YALI0F07711g. PMID 8435847. Reaction included due to orthology and bidirectional BLAST with S. cerevisiae gene, added by getModelFromHomology
- 0.00622293 prot_Q6C2I1 + D-glucose 6-phosphate -> D-fructose 6-phosphate in the cytoplasm. glucose-6-phosphate isomerase (EC 5.3.1.9), encoded by YALI0F07711g. PMID 8435847. Reaction included due to orthology and bidirectional BLAST with S. cerevisiae gene, added by getModelFromHomology
- 0.0898306 prot_Q6CE59 + D-fructose 6-phosphate -> D-mannose 6-phosphate in the cytoplasm. mannose-6-phosphate isomerase (reversible) (EC 5.3.1.8), encoded by YALI0B18348g. Reaction included due to orthology and bidirectional BLAST with S. cerevisiae gene, added by getModelFromHomology
- 0.633306 prot_Q6CE59 + D-mannose 6-phosphate -> D-fructose 6-phosphate in the cytoplasm. mannose-6-phosphate isomerase (EC 5.3.1.8), encoded by YALI0B18348g. Reaction included due to orthology and bidirectional BLAST with S. cerevisiae gene, added by getModelFromHomology
- 0.0807291 prot_P59680 + ATP + D-fructose 6-phosphate -> ADP + D-fructose 1,6-bisphosphate + H+ in the cytoplasm. phosphofructokinase (EC 2.7.1.11), encoded by YALI0D16357g and YALI0D16357g. PMID 3007939. Reaction included due to bidirectional BLAST with S. cerevisiae gene, added by getModelFromHomology
- 0.172102 prot_Q6C4K5 + D-fructose 1,6-bisphosphate -> dihydroxyacetone phosphate + glyceraldehyde 3-phosphate in the cytoplasm. fructose-bisphosphate aldolase (EC 4.1.2.13), encoded by YALI0E26004g. PMID 8435847. Reaction included due to orthology and bidirectional BLAST with S. cerevisiae gene, added by getModelFromHomology
- 5550.28 prot_Q6C4K5 + D-glyceraldehyde + dihydroxyacetone phosphate -> D-fructose 1-phosphate in the cytoplasm. D-fructose 1-phosphate D-glyceraldehyde-3-phosphate-lyase (reversible) (EC 4.1.2.13), encoded by YALI0E26004g. Reaction included due to orthology and bidirectional BLAST with S. cerevisiae gene, added by getModelFromHomology
- 1.82575 prot_Q6C4K5 + D-fructose 1-phosphate -> D-glyceraldehyde + dihydroxyacetone phosphate in the cytoplasm. D-fructose 1-phosphate D-glyceraldehyde-3-phosphate-lyase (EC 4.1.2.13), encoded by YALI0E26004g. Reaction included due to orthology and bidirectional BLAST with S. cerevisiae gene, added by getModelFromHomology
- 0.0309537 prot_Q9UVF4 + dihydroxyacetone phosphate + H+ + NADH -> glycerol 3-phosphate + NAD in the cytoplasm. glycerol-3-phosphate dehydrogenase (NAD) (EC 1.1.1.8), encoded by YALI0B02948g. PMID 8196651. Reaction included due to orthology and bidirectional BLAST with S. cerevisiae gene, added by getModelFromHomology
- 5550.28 prot_Q6C4K5 + D-erythrose 4-phosphate + dihydroxyacetone phosphate -> sedoheptulose 1,7-bisphosphate in the cytoplasm. sedoheptulose 1,7-bisphosphate D-glyceraldehyde-3-phosphate-lyase (reversible) (EC 4.1.2.13), encoded by YALI0E26004g. Reaction included due to orthology and bidirectional BLAST with S. cerevisiae gene, added by getModelFromHomology
- 3700.19 prot_Q6C4K5 + sedoheptulose 1,7-bisphosphate -> D-erythrose 4-phosphate + dihydroxyacetone phosphate in the cytoplasm. sedoheptulose 1,7-bisphosphate D-glyceraldehyde-3-phosphate-lyase (EC 4.1.2.13), encoded by YALI0E26004g. Reaction included due to orthology and bidirectional BLAST with S. cerevisiae gene, added by getModelFromHomology
- 0.0898566 prot_Q6CDZ3 + D-erythrose 4-phosphate + H2O + phosphoenolpyruvate -> 7-phospho-2-dehydro-3-deoxy-D-arabino-heptonic acid + phosphate in the cytoplasm. 3-deoxy-D-arabino-heptulosonate 7-phosphate synthetase (EC 2.5.1.54), encoded by YALI0B20020g. PMID 2880280. Reaction included due to orthology and bidirectional BLAST with S. cerevisiae gene, added by getModelFromHomology
- 0.150058 prot_Q6C1X5 + 7-phospho-2-dehydro-3-deoxy-D-arabino-heptonic acid -> 3-dehydroquinate + phosphate in the cytoplasm. 3-dehydroquinate synthase (EC 1.1.1.25, 2.5.1.19, 2.7.1.71, 4.2.1.10, 4.2.3.4), encoded by YALI0F12639g. PMID 6355828. Reaction included due to orthology and bidirectional BLAST with S. cerevisiae gene, added by getModelFromHomology
- 0.150058 prot_Q6C1X5 + 3-dehydroquinate -> 3-dehydroshikimate + H2O in the cytoplasm. 3-dehydroquinate dehydratase (EC 1.1.1.25, 2.5.1.19, 2.7.1.71, 4.2.1.10, 4.2.3.4), encoded by YALI0F12639g. Reaction included due to orthology and bidirectional BLAST with S. cerevisiae gene, added by getModelFromHomology
- 0.141392 prot_Q6C1X5 + 3-dehydroshikimate + H+ + NADPH -> NADP(+) + shikimate in the cytoplasm. shikimate dehydrogenase (EC 1.1.1.25, 2.5.1.19, 2.7.1.71, 4.2.1.10, 4.2.3.4), encoded by YALI0F12639g. PMID 6355828. Reaction included due to orthology and bidirectional BLAST with S. cerevisiae gene, added by getModelFromHomology
- 0.0505065 prot_Q6C2Y4 + isocitrate + NADP(+) -> 2-oxoglutarate + CO2 + NADPH in the cytoplasm. isocitrate dehydrogenase (NADP) (EC 1.1.1.42), encoded by YALI0F04095g. PMID 9175438. Reaction included due to orthology and bidirectional BLAST with S. cerevisiae gene, added by getModelFromHomology
- 0.0410524 prot_Q6CFZ7 + 2-oxoglutarate + erythro-4-hydroxy-L-glutamic acid -> 4-hydroxy-2-oxoglutarate + L-glutamate in the cytoplasm. L-erythro-4-hydroxyglutamate:2-oxoglutarate aminotransferase (EC 2.6.1.1), encoded by YALI0B02178g. Reaction included due to bidirectional BLAST with S. cerevisiae gene, added by getModelFromHomology
- 0.0105721 prot_Q6C120 + (S)-3-methyl-2-oxopentanoate + L-glutamate -> 2-oxoglutarate + L-isoleucine in the cytoplasm. isoleucine transaminase (reversible) (EC 2.6.1.42), encoded by YALI0F19910g. PMID 8798704. Reaction included due to orthology and bidirectional BLAST with S. cerevisiae gene, added by getModelFromHomology
- 0.0407333 prot_Q6BZZ9 + 2-oxoglutarate + erythro-4-hydroxy-L-glutamic acid -> 4-hydroxy-2-oxoglutarate + L-glutamate in the cytoplasm. L-erythro-4-hydroxyglutamate:2-oxoglutarate aminotransferase (EC 2.6.1.1), encoded by YALI0F29337g. Reaction included due to bidirectional BLAST with S. cerevisiae gene, added by getModelFromHomology
- 0.0739788 prot_Q6C551 + keto-phenylpyruvate + L-glutamate -> 2-oxoglutarate + L-phenylalanine in the cytoplasm. phenylalanine transaminase (reversible) (EC 2.6.1.39, 2.6.1.57), encoded by YALI0E20977g. PMID 9491082, 9491083. Reaction included due to orthology and bidirectional BLAST with S. cerevisiae gene, added by getModelFromHomology
- 0.0126559 prot_Q6C120 + 2-oxoglutarate + L-leucine -> 4-methyl-2-oxopentanoate + L-glutamate in the cytoplasm. leucine transaminase (EC 2.6.1.42), encoded by YALI0F19910g. PMID 9748245. Reaction included due to orthology and bidirectional BLAST with S. cerevisiae gene, added by getModelFromHomology
- 0.041173 prot_Q6C844 + H+ + L-allysine + L-glutamate + NADPH -> H2O + L-saccharopine + NADP(+) in the cytoplasm. saccharopine dehydrogenase (NADP, L-glutamate forming) (EC 1.5.1.10), encoded by YALI0D22891g. PMID 3123231. Reaction included due to orthology and bidirectional BLAST with S. cerevisiae gene, added by getModelFromHomology
- 0.600059 prot_P38997 + H2O + L-saccharopine + NAD -> 2-oxoglutarate + H+ + L-lysine + NADH in the cytoplasm. saccharopine dehydrogenase (NAD, L-lysine forming) (EC 1.5.1.7), encoded by YALI0B15444g. PMID 3928261. Reaction included due to orthology and bidirectional BLAST with S. cerevisiae gene, added by getModelFromHomology
- 389.54 prot_Q6CD21 + 2-oxoglutarate + ornithine -> L-glutamate + L-glutamic 5-semialdehyde in the cytoplasm. ornithine transaminase (EC 2.6.1.13), encoded by YALI0C04433g. Reaction included due to orthology and bidirectional BLAST with S. cerevisiae gene, added by getModelFromHomology
- 0.0739788 prot_Q6C551 + 3-(4-hydroxyphenyl)pyruvate + L-glutamate -> 2-oxoglutarate + L-tyrosine in the cytoplasm. tyrosine transaminase (EC 2.6.1.39, 2.6.1.57), encoded by YALI0E20977g. PMID 9491082, 9491083. Reaction included due to orthology and bidirectional BLAST with S. cerevisiae gene, added by getModelFromHomology
- 0.0129463 prot_Q6C551 + 2-oxoglutarate + L-phenylalanine -> keto-phenylpyruvate + L-glutamate in the cytoplasm. phenylalanine transaminase (EC 2.6.1.39, 2.6.1.57), encoded by YALI0E20977g. PMID 9491082, 9491083. Reaction included due to orthology and bidirectional BLAST with S. cerevisiae gene, added by getModelFromHomology
- 0.852332 prot_Q6CCZ6 + keto-phenylpyruvate + L-alanine -> L-phenylalanine + pyruvate in the cytoplasm. phenylalanine transaminase (reversible) (EC 2.6.1.57, 2.6.1.7), encoded by YALI0C05258g. PMID 9491082, 9491083. Reaction included due to orthology with S. cerevisiae gene, added by getModelFromHomology
- 0.852332 prot_Q6CCZ6 + L-phenylalanine + pyruvate -> keto-phenylpyruvate + L-alanine in the cytoplasm. phenylalanine transaminase (EC 2.6.1.57, 2.6.1.7), encoded by YALI0C05258g. PMID 9491082, 9491083. Reaction included due to orthology with S. cerevisiae gene, added by getModelFromHomology
- 0.852332 prot_Q6CCZ6 + keto-phenylpyruvate + L-tryptophan -> indole-3-pyruvate + L-phenylalanine in the cytoplasm. tryptophan transaminase (EC 2.6.1.57, 2.6.1.7), encoded by YALI0C05258g. PMID 9491082, 9491083. Reaction included due to orthology with S. cerevisiae gene, added by getModelFromHomology
- 0.088858 prot_Q6CA04 + H+ + indole-3-pyruvate -> CO2 + indol-3-ylacetaldehyde in the cytoplasm. indole-3-pyruvate decarboxylase (EC 4.1.1.-, 4.1.1.1, 4.1.1.43, 4.1.1.74), encoded by YALI0D06930g. PMID 12902239.
- 0.00624241 prot_Q6CGX5 + H+ + indol-3-ylacetaldehyde + NADH -> NAD + tryptophol in the cytoplasm. aldehyde dehydrogenase (tryptophol, NAD) (EC 1.1.1.-, 1.1.1.1, 1.1.1.284), encoded by YALI0A15147g. PMID 12702265. Reaction included due to orthology with S. cerevisiae gene, added by getModelFromHomology
- 0.00625338 prot_Q6CGT5 + H+ + indol-3-ylacetaldehyde + NADH -> NAD + tryptophol in the cytoplasm. aldehyde dehydrogenase (tryptophol, NAD) (EC 1.1.1.-, 1.1.1.1, 1.1.1.284), encoded by YALI0A16379g. PMID 12702265. Reaction included due to orthology with S. cerevisiae gene, added by getModelFromHomology
- 0.00626569 prot_Q6C7T0 + H+ + indol-3-ylacetaldehyde + NADH -> NAD + tryptophol in the cytoplasm. aldehyde dehydrogenase (tryptophol, NAD) (EC 1.1.1.-, 1.1.1.1, 1.1.1.284), encoded by YALI0D25630g. PMID 12702265. Reaction included due to orthology with S. cerevisiae gene, added by getModelFromHomology
- 0.00633759 prot_Q6C6P0 + H+ + indol-3-ylacetaldehyde + NADH -> NAD + tryptophol in the cytoplasm. aldehyde dehydrogenase (tryptophol, NAD) (EC 1.1.1.-, 1.1.1.1, 1.1.1.284), encoded by YALI0E07766g. PMID 12702265. Reaction included due to orthology with S. cerevisiae gene, added by getModelFromHomology
- 0.00629725 prot_F2Z678 + H+ + indol-3-ylacetaldehyde + NADH -> NAD + tryptophol in the cytoplasm. aldehyde dehydrogenase (tryptophol, NAD) (EC 1.1.1.-, 1.1.1.1, 1.1.1.284), encoded by YALI0E17787g. PMID 12702265. Reaction included due to orthology with S. cerevisiae gene, added by getModelFromHomology
- 0.32533 prot_Q6C297 + H+ + indol-3-ylacetaldehyde + NADH -> NAD + tryptophol in the cytoplasm. aldehyde dehydrogenase (tryptophol, NAD) (EC 1.1.1.-, 1.1.1.1, 1.1.1.284), encoded by YALI0F09603g. PMID 12702265. Reaction included due to orthology with S. cerevisiae gene, added by getModelFromHomology
- 0.0841787 prot_Q6C9L5 + H+ + indole-3-pyruvate -> CO2 + indol-3-ylacetaldehyde in the cytoplasm. indole-3-pyruvate decarboxylase (EC 4.1.1.-, 4.1.1.1, 4.1.1.43, 4.1.1.74), encoded by YALI0D10131g. PMID 12902239.
- 0.0866942 prot_Q6C5N1 + glyoxylate + L-alanine -> L-glycine + pyruvate in the cytoplasm. alanine glyoxylate aminotransferase (EC 2.6.1.44), encoded by YALI0E16643g. Reaction included due to bidirectional BLAST with S. cerevisiae gene, added by getModelFromHomology
- 0.0230039 prot_Q6C859 + 5,10-methylenetetrahydrofolate + H2O + L-glycine -> L-serine + THF in the cytoplasm. glycine hydroxymethyltransferase (reversible) (EC 2.1.2.1), encoded by YALI0D22484g. PMID 8852837.
- 0.0230039 prot_Q6C859 + L-serine + THF -> 5,10-methylenetetrahydrofolate + H2O + L-glycine in the cytoplasm. glycine hydroxymethyltransferase (EC 2.1.2.1), encoded by YALI0D22484g. PMID 8852837.
- 0.0224379 prot_Q6C5P5 + 5,10-methylenetetrahydrofolate + H2O + L-glycine -> L-serine + THF in the cytoplasm. glycine hydroxymethyltransferase (reversible) (EC 2.1.2.1), encoded by YALI0E16346g. PMID 8852837.
- 0.0224379 prot_Q6C5P5 + L-serine + THF -> 5,10-methylenetetrahydrofolate + H2O + L-glycine in the cytoplasm. glycine hydroxymethyltransferase (EC 2.1.2.1), encoded by YALI0E16346g. PMID 8852837.
- 3.32377 prot_Q99148 + 5-phosphoribosylamine + ATP + L-glycine -> 5-phospho-ribosyl-glycineamide + ADP + H+ + phosphate in the cytoplasm. phosphoribosylglycinamidine synthetase (EC 6.3.3.1, 6.3.4.13), encoded by YALI0F21010g. Reaction included due to orthology and bidirectional BLAST with S. cerevisiae gene, added by getModelFromHomology
- 0.157847 prot_Q6CAG1 + 10-formyl-THF + 5-phospho-ribosyl-glycineamide -> 5'-phosphoribosyl-N-formylglycineamide + H+ + THF in the cytoplasm. glycinamide ribotide transformylase (EC 2.1.2.2), encoded by YALI0D03069g. Reaction included due to orthology and bidirectional BLAST with S. cerevisiae gene, added by getModelFromHomology
- 7.75195 prot_Q6BZY1 + 5'-phosphoribosyl-N-formylglycineamide + ATP + H2O + L-glutamine -> 5'-phosphoribosyl-N-formylglycineamidine + ADP + H+ + L-glutamate + phosphate in the cytoplasm. 5'-phosphoribosylformyl glycinamidine synthetase (EC 6.3.5.3), encoded by YALI0F30019g. Reaction included due to orthology and bidirectional BLAST with S. cerevisiae gene, added by getModelFromHomology
- 3.32377 prot_Q99148 + 5'-phosphoribosyl-N-formylglycineamidine + ATP -> 5'-phosphoribosyl-5-aminoimidazole + ADP + 2 H+ + phosphate in the cytoplasm. phopshoribosylaminoimidazole synthetase (EC 6.3.3.1, 6.3.4.13), encoded by YALI0F21010g. Reaction included due to orthology and bidirectional BLAST with S. cerevisiae gene, added by getModelFromHomology
- 0.2196 prot_Q6CDK7 + 5'-phosphoribosyl-5-aminoimidazole + ATP + CO2 + H2O -> ADP + H+ + phosphate + phosphoribosyl-carboxy-aminoimidazole in the cytoplasm. phosphoribosylaminoimidazole-carboxylase (EC 4.1.1.21), encoded by YALI0B23188g. Reaction included due to orthology and bidirectional BLAST with S. cerevisiae gene, added by getModelFromHomology
- 0.124164 prot_Q6C3Q2 + ATP + L-aspartate + phosphoribosyl-carboxy-aminoimidazole -> 5'-phosphoribosyl-4-(N-succinocarboxamide)-5-aminoimidazole + ADP + H+ + phosphate in the cytoplasm. phosphoribosyl amino imidazolesuccinocarbozamide synthetase (EC 6.3.2.6), encoded by YALI0E33033g. Reaction included due to orthology and bidirectional BLAST with S. cerevisiae gene, added by getModelFromHomology
- 2.00978 prot_Q6CE97 + 5'-phosphoribosyl-4-(N-succinocarboxamide)-5-aminoimidazole -> AICAR + fumarate in the cytoplasm. adenylosuccinate lyase (AICAR) (EC 4.3.2.2), encoded by YALI0B17402g. Reaction included due to orthology and bidirectional BLAST with S. cerevisiae gene, added by getModelFromHomology
- 2.08773 prot_Q6C7Y2 + 10-formyl-THF + AICAR -> phosphoribosyl-formamido-carboxamide + THF in the cytoplasm. phosphoribosylaminoimidazolecarboxamide formyltransferase (EC 2.1.2.3, 3.5.4.10), encoded by YALI0D24409g. Reaction included due to orthology and bidirectional BLAST with S. cerevisiae gene, added by getModelFromHomology
- 2.08773 prot_Q6C7Y2 + phosphoribosyl-formamido-carboxamide -> H2O + IMP in the cytoplasm. inosine monophosphate cyclohydrolase (EC 2.1.2.3, 3.5.4.10), encoded by YALI0D24409g. Reaction included due to orthology and bidirectional BLAST with S. cerevisiae gene, added by getModelFromHomology
- 6.39216 prot_Q6C897 + H2O + IMP + NAD -> H+ + NADH + xanthosine-5-phosphate in the cytoplasm. IMP dehydrogenase (EC 1.1.1.205), encoded by YALI0D21530g. PMID 11003640. Reaction included due to orthology and bidirectional BLAST with S. cerevisiae gene, added by getModelFromHomology
- 2.08773 prot_Q6C7Y2 + H2O + IMP -> phosphoribosyl-formamido-carboxamide in the cytoplasm. inosine monophosphate cyclohydrolase (reversible) (EC 2.1.2.3, 3.5.4.10), encoded by YALI0D24409g. Reaction included due to orthology and bidirectional BLAST with S. cerevisiae gene, added by getModelFromHomology
- 2.08773 prot_Q6C7Y2 + phosphoribosyl-formamido-carboxamide + THF -> 10-formyl-THF + AICAR in the cytoplasm. phosphoribosylaminoimidazolecarboxamide formyltransferase (reversible) (EC 2.1.2.3, 3.5.4.10), encoded by YALI0D24409g. Reaction included due to orthology and bidirectional BLAST with S. cerevisiae gene, added by getModelFromHomology
- 5.1977 prot_Q6CE97 + AMP + fumarate -> adenylo-succinate in the cytoplasm. adenylosuccinate lyase (reversible) (EC 4.3.2.2), encoded by YALI0B17402g. Reaction included due to orthology and bidirectional BLAST with S. cerevisiae gene, added by getModelFromHomology
- 2.00978 prot_Q6CE97 + adenylo-succinate -> AMP + fumarate in the cytoplasm. adenylosuccinate lyase (EC 4.3.2.2), encoded by YALI0B17402g. Reaction included due to orthology and bidirectional BLAST with S. cerevisiae gene, added by getModelFromHomology